Glycerophospholipid Metabolism in Pseudomonas putida KT2440
Subsystem of Pseudomonas putida KT2440 (matthiaskoenig/cy3sbml), a genome-scale metabolic model of Pseudomonas putida KT2440. It holds 62 reactions and 14 genes.

- D-Glyceraldehyde [periplasm] <-> D-Glyceraldehyde [cytosol]. Glyceraldehyde facilitated diffusion (periplasm), encoded by PP_1076. MetaNetX MNXR100311.
- D-Glyceraldehyde + H+ + Nicotinamide adenine dinucleotide - reduced <-> Glycerol + Nicotinamide adenine dinucleotide in the cytosol. Alcohol dehydrogenase (glycerol) (EC 1.1.1.21, 1.1.1.72), no gene assigned. Rhea 30027, 30028; KEGG R01036; MetaNetX MNXR95709.
- Glycerol [cytosol] <-> Glycerol [periplasm]. Glycerol transport via channel (periplasm), encoded by PP_1076. Rhea 29675, 29676; MetaNetX MNXR100343.
- 2 Phosphatidylglycerol (didodecanoyl, n-C12:0) <-> Cardiolipin (tetradodecanoyl, n-C12:0) + Glycerol in the periplasm. Cardiolipin synthase (periplasmic, n-C12:0), encoded by PP_5364. MetaNetX MNXR96781.
- 2 Phosphatidylglycerol (dihexadecanoyl, n-C16:0) <-> Cardiolipin (tetrahexadecanoyl, n-C16:0) + Glycerol in the periplasm. Cardiolipin synthase (periplasmic, n-C16:0), encoded by PP_5364. MetaNetX MNXR96784.
- 2 Phosphatidylglycerol (dihexadec-9-enoyl, n-C16:1) <-> Cardiolipin (tetrahexadec-9-enoyl, n-C16:1) + Glycerol in the periplasm. Cardiolipin synthase (periplasmic, n-C16:1), encoded by PP_5364. MetaNetX MNXR96786.
- 2 Phosphatidylglycerol (dioctadecanoyl, n-C18:0) <-> Cardiolipin (tetraoctadecanoyl, n-C18:0) + Glycerol in the periplasm. Cardiolipin synthase (periplasmic, n-C18:0), encoded by PP_5364. MetaNetX MNXR96787.
- 2 Phosphatidylglycerol (dioctadec-11-enoyl, n-C18:1) <-> Cardiolipin (tetraoctadec-11-enoyl, n-C18:1) + Glycerol in the periplasm. Cardiolipin synthase (periplasmic, n-C18:1), encoded by PP_5364. MetaNetX MNXR96788.
- ATP + Glycerol -> ADP + Glycerol 3-phosphate + H+ in the cytosol. Glycerol kinase (EC 2.7.1.30), encoded by PP_1075. Rhea 21644, 21645; KEGG R00847; MetaNetX MNXR100348.
- Dodecanoyl-ACP (n-C12:0ACP) + Glycerol 3-phosphate -> 1-dodecanoyl-sn-glycerol 3-phosphate + Acyl carrier protein in the cytosol. Glycerol-3-phosphate acyltransferase (C12:0) (EC 2.3.1.15), encoded by PP_1520. MetaNetX MNXR99854.
- 1-dodecanoyl-sn-glycerol 3-phosphate + Dodecanoyl-ACP (n-C12:0ACP) -> Acyl carrier protein + 1,2-didodecanoyl-sn-glycerol 3-phosphate in the cytosol. 1-tetradecanoyl-sn-glycerol 3-phosphate O-acyltransferase (n-C12:0) (EC 2.3.1.51), encoded by PP_1844. MetaNetX MNXR95558.
- CTP + H+ + 1,2-didodecanoyl-sn-glycerol 3-phosphate -> CDP-1,2-didodecanoylglycerol + Diphosphate in the cytosol. CDP-diacylglycerol synthetase (n-C12:0) (EC 2.7.7.41), encoded by PP_1596. MetaNetX MNXR97154.
- CDP-1,2-didodecanoylglycerol + Glycerol 3-phosphate -> CMP + H+ + Phosphatidylglycerophosphate (didodecanoyl, n-C12:0) in the cytosol. Phosphatidylglycerol synthase (n-C12:0) (EC 2.7.8.5), encoded by PP_4097. MetaNetX MNXR102589.
- ATP [cytosol] + H2O [cytosol] + Phosphatidylglycerophosphate (didodecanoyl, n-C12:0) [cytosol] -> ADP [cytosol] + H+ [cytosol] + Phosphatidylglycerophosphate (didodecanoyl, n-C12:0) [periplasm] + Phosphate [cytosol]. Phosphatidylglycerophosphate transport via ABC system (n-C12:0, periplasm), encoded by PP_4935. MetaNetX MNXR102550.
- H2O + Phosphatidylglycerophosphate (didodecanoyl, n-C12:0) -> Phosphatidylglycerol (didodecanoyl, n-C12:0) + Phosphate in the periplasm. Phosphatidylglycerol phosphate phosphatase (periplasm, n-C14:0) (EC 3.1.3.27), encoded by PP_0520. MetaNetX MNXR102560.
- H2O + Phosphatidylglycerophosphate (didodecanoyl, n-C12:0) -> Phosphatidylglycerol (didodecanoyl, n-C12:0) + Phosphate in the cytosol. Phosphatidylglycerol phosphate phosphatase (n-C14:0) (EC 3.1.3.27), encoded by PP_0520. MetaNetX MNXR102560.
- CDP-1,2-didodecanoylglycerol + L-Serine -> CMP + H+ + Phosphatidylserine (didodecanoyl, n-C12:0) in the cytosol. Phosphatidylserine syntase (n-C12:0) (EC 2.7.8.8), encoded by PP_4677 or PP_3664. MetaNetX MNXR103266.
- H+ + Phosphatidylserine (didodecanoyl, n-C12:0) -> CO2 + Phosphatidylethanolamine (didodecanoyl, n-C12:0) in the cytosol. Phosphatidylserine decarboxylase (n-C12:0) (EC 4.1.1.65), encoded by PP_4908. MetaNetX MNXR103229.
- ATP [cytosol] + H2O [cytosol] + Phosphatidylethanolamine (didodecanoyl, n-C12:0) [cytosol] -> ADP [cytosol] + H+ [cytosol] + Phosphatidylethanolamine (didodecanoyl, n-C12:0) [periplasm] + Phosphate [cytosol]. Phosphatidylethanolamine transport via ABC system (n-C12:0, periplasm), encoded by PP_4935. MetaNetX MNXR102441.
- Glycerol 3-phosphate + Palmitoyl-ACP (n-C16:0ACP) -> 1-hexadecanoyl-sn-glycerol 3-phosphate + Acyl carrier protein in the cytosol. Glycerol-3-phosphate acyltransferase (C16:0) (EC 2.3.1.15), encoded by PP_1520. MetaNetX MNXR99857.
- 1-hexadecanoyl-sn-glycerol 3-phosphate + Palmitoyl-ACP (n-C16:0ACP) -> Acyl carrier protein + 1,2-dihexadecanoyl-sn-glycerol 3-phosphate in the cytosol. 1-hexadecanoyl-sn-glycerol 3-phosphate O-acyltransferase (n-C16:0) (EC 2.3.1.51), encoded by PP_1844. MetaNetX MNXR95561.
- CTP + H+ + 1,2-dihexadecanoyl-sn-glycerol 3-phosphate -> CDP-1,2-dihexadecanoylglycerol + Diphosphate in the cytosol. CDP-diacylglycerol synthetase (n-C16:0) (EC 2.7.7.41), encoded by PP_1596. MetaNetX MNXR97157.
- CDP-1,2-dihexadecanoylglycerol + Glycerol 3-phosphate -> CMP + H+ + Phosphatidylglycerophosphate (dihexadecanoyl, n-C16:0) in the cytosol. Phosphatidylglycerol synthase (n-C16:0) (EC 2.7.8.5), encoded by PP_4097. MetaNetX MNXR102592.
- ATP [cytosol] + H2O [cytosol] + Phosphatidylglycerophosphate (dihexadecanoyl, n-C16:0) [cytosol] -> ADP [cytosol] + H+ [cytosol] + Phosphatidylglycerophosphate (dihexadecanoyl, n-C16:0) [periplasm] + Phosphate [cytosol]. Phosphatidylglycerophosphate transport via ABC system (n-C16:0, periplasm), encoded by PP_4935. MetaNetX MNXR102553.
- H2O + Phosphatidylglycerophosphate (dihexadecanoyl, n-C16:0) -> Phosphatidylglycerol (dihexadecanoyl, n-C16:0) + Phosphate in the periplasm. Phosphatidylglycerol phosphate phosphatase (periplasm, n-C16:0) (EC 3.1.3.27), encoded by PP_0520. MetaNetX MNXR102563.
- H2O + Phosphatidylglycerophosphate (dihexadecanoyl, n-C16:0) -> Phosphatidylglycerol (dihexadecanoyl, n-C16:0) + Phosphate in the cytosol. Phosphatidylglycerol phosphate phosphatase (n-C16:0) (EC 3.1.3.27), encoded by PP_0520. MetaNetX MNXR102563.
- CDP-1,2-dihexadecanoylglycerol + L-Serine -> CMP + H+ + Phosphatidylserine (dihexadecanoyl, n-C16:0) in the cytosol. Phosphatidylserine syntase (n-C16:0) (EC 2.7.8.8), encoded by PP_4677 or PP_3664. MetaNetX MNXR103269.
- H+ + Phosphatidylserine (dihexadecanoyl, n-C16:0) -> CO2 + Phosphatidylethanolamine (dihexadecanoyl, n-C16:0) in the cytosol. Phosphatidylserine decarboxylase (n-C16:0) (EC 4.1.1.65), encoded by PP_4908. MetaNetX MNXR103232.
- ATP [cytosol] + H2O [cytosol] + Phosphatidylethanolamine (dihexadecanoyl, n-C16:0) [cytosol] -> ADP [cytosol] + H+ [cytosol] + Phosphatidylethanolamine (dihexadecanoyl, n-C16:0) [periplasm] + Phosphate [cytosol]. Phosphatidylethanolamine transport via ABC system (n-C16:0, periplasm), encoded by PP_4935. MetaNetX MNXR102444.
- Glycerol 3-phosphate + Cis-hexadec-9-enoyl-[acyl-carrier protein] (n-C16:1) -> 1-hexadec-9-enoyl-sn-glycerol 3-phosphate + Acyl carrier protein in the cytosol. Glycerol-3-phosphate acyltransferase (C16:1) (EC 2.3.1.15), encoded by PP_1520. MetaNetX MNXR99859.
- 1-hexadec-9-enoyl-sn-glycerol 3-phosphate + Cis-hexadec-9-enoyl-[acyl-carrier protein] (n-C16:1) -> Acyl carrier protein + 1,2-dihexadec-9-enoyl-sn-glycerol 3-phosphate in the cytosol. 1-hexadec-7-enoyl-sn-glycerol 3-phosphate O-acyltransferase (n-C16:1) (EC 2.3.1.51), encoded by PP_1844. MetaNetX MNXR95564.
- CTP + H+ + 1,2-dihexadec-9-enoyl-sn-glycerol 3-phosphate -> CDP-1,2-dihexadec-9-enoylglycerol + Diphosphate in the cytosol. CDP-diacylglycerol synthetase (n-C16:1) (EC 2.7.7.41), encoded by PP_1596. MetaNetX MNXR97159.
- CDP-1,2-dihexadec-9-enoylglycerol + Glycerol 3-phosphate -> CMP + H+ + Phosphatidylglycerophosphate (dihexadec-9-enoyl, n-C16:1) in the cytosol. Phosphatidylglycerol synthase (n-C16:1) (EC 2.7.8.5), encoded by PP_4097. MetaNetX MNXR102594.
- ATP [cytosol] + H2O [cytosol] + Phosphatidylglycerophosphate (dihexadec-9-enoyl, n-C16:1) [cytosol] -> ADP [cytosol] + H+ [cytosol] + Phosphatidylglycerophosphate (dihexadec-9-enoyl, n-C16:1) [periplasm] + Phosphate [cytosol]. Phosphatidylglycerophosphate transport via ABC system (n-C16:1, periplasm), encoded by PP_4935. MetaNetX MNXR102554.
- H2O + Phosphatidylglycerophosphate (dihexadec-9-enoyl, n-C16:1) -> Phosphatidylglycerol (dihexadec-9-enoyl, n-C16:1) + Phosphate in the periplasm. Phosphatidylglycerol phosphate phosphatase (periplasm, n-C16:1) (EC 3.1.3.27), encoded by PP_0520. MetaNetX MNXR102565.
- H2O + Phosphatidylglycerophosphate (dihexadec-9-enoyl, n-C16:1) -> Phosphatidylglycerol (dihexadec-9-enoyl, n-C16:1) + Phosphate in the cytosol. Phosphatidylglycerol phosphate phosphatase (n-C16:1) (EC 3.1.3.27), encoded by PP_0520. MetaNetX MNXR102565.
- CDP-1,2-dihexadec-9-enoylglycerol + L-Serine -> CMP + H+ + Phosphatidylserine (dihexadec-9-enoyl, n-C16:1) in the cytosol. Phosphatidylserine syntase (n-C16:1) (EC 2.7.8.8), encoded by PP_4677 or PP_3664. MetaNetX MNXR103270.
- H+ + Phosphatidylserine (dihexadec-9-enoyl, n-C16:1) -> CO2 + Phosphatidylethanolamine (dihexadec-9enoyl, n-C16:1) in the cytosol. Phosphatidylserine decarboxylase (n-C16:1) (EC 4.1.1.65), encoded by PP_4908. MetaNetX MNXR103233.
- ATP [cytosol] + H2O [cytosol] + Phosphatidylethanolamine (dihexadec-9enoyl, n-C16:1) [cytosol] -> ADP [cytosol] + H+ [cytosol] + Phosphatidylethanolamine (dihexadec-9enoyl, n-C16:1) [periplasm] + Phosphate [cytosol]. Phosphatidylethanolamine transport via ABC system (n-C16:1, periplasm), encoded by PP_4935. MetaNetX MNXR102445.
- Glycerol 3-phosphate + Octadecanoyl-ACP (n-C18:0ACP) -> 1-octadecanoyl-sn-glycerol 3-phosphate + Acyl carrier protein in the cytosol. Glycerol-3-phosphate acyltransferase (C18:0) (EC 2.3.1.15), encoded by PP_1520. MetaNetX MNXR99860.
- 1-octadecanoyl-sn-glycerol 3-phosphate + Octadecanoyl-ACP (n-C18:0ACP) -> Acyl carrier protein + 1,2-dioctadecanoyl-sn-glycerol 3-phosphate in the cytosol. 1-octadecanoyl-sn-glycerol 3-phosphate O-acyltransferase (n-C18:0) (EC 2.3.1.51), encoded by PP_1844. MetaNetX MNXR95565.
- CTP + H+ + 1,2-dioctadecanoyl-sn-glycerol 3-phosphate -> CDP-1,2-dioctadecanoylglycerol + Diphosphate in the cytosol. CDP-diacylglycerol synthetase (n-C18:0) (EC 2.7.7.41), encoded by PP_1596. MetaNetX MNXR97160.
- CDP-1,2-dioctadecanoylglycerol + Glycerol 3-phosphate -> CMP + H+ + Phosphatidylglycerophosphate (dioctadecanoyl, n-C18:0) in the cytosol. Phosphatidylglycerol synthase (n-C18:0) (EC 2.7.8.5), encoded by PP_4097. MetaNetX MNXR102595.
- ATP [cytosol] + H2O [cytosol] + Phosphatidylglycerophosphate (dioctadecanoyl, n-C18:0) [cytosol] -> ADP [cytosol] + H+ [cytosol] + Phosphatidylglycerophosphate (dioctadecanoyl, n-C18:0) [periplasm] + Phosphate [cytosol]. Phosphatidylglycerophosphate transport via ABC system (n-C18:0, periplasm), encoded by PP_4935. MetaNetX MNXR102555.
- H2O + Phosphatidylglycerophosphate (dioctadecanoyl, n-C18:0) -> Phosphatidylglycerol (dioctadecanoyl, n-C18:0) + Phosphate in the periplasm. Phosphatidylglycerol phosphate phosphatase (periplasm, n-C18:0) (EC 3.1.3.27), encoded by PP_0520. MetaNetX MNXR102566.
- H2O + Phosphatidylglycerophosphate (dioctadecanoyl, n-C18:0) -> Phosphatidylglycerol (dioctadecanoyl, n-C18:0) + Phosphate in the cytosol. Phosphatidylglycerol phosphate phosphatase (n-C18:0) (EC 3.1.3.27), encoded by PP_0520. MetaNetX MNXR102566.
- CDP-1,2-dioctadecanoylglycerol + L-Serine -> CMP + H+ + Phosphatidylserine (dioctadecanoyl, n-C18:0) in the cytosol. Phosphatidylserine syntase (n-C18:0) (EC 2.7.8.8), encoded by PP_3664 or PP_4677. MetaNetX MNXR103271.
- H+ + Phosphatidylserine (dioctadecanoyl, n-C18:0) -> CO2 + Phosphatidylethanolamine (dioctadecanoyl, n-C18:0) in the cytosol. Phosphatidylserine decarboxylase (n-C18:0) (EC 4.1.1.65), encoded by PP_4908. MetaNetX MNXR103234.
- ATP [cytosol] + H2O [cytosol] + Phosphatidylethanolamine (dioctadecanoyl, n-C18:0) [cytosol] -> ADP [cytosol] + H+ [cytosol] + Phosphatidylethanolamine (dioctadecanoyl, n-C18:0) [periplasm] + Phosphate [cytosol]. Phosphatidylethanolamine transport via ABC system (n-C18:0, periplasm), encoded by PP_4935. MetaNetX MNXR102450.
- Glycerol 3-phosphate + Cis-octadec-11-enoyl-[acyl-carrier protein] (n-C18:1) -> 1-octadec-11-enoyl-sn-glycerol 3-phosphate + Acyl carrier protein in the cytosol. Glycerol-3-phosphate acyltransferase (C18:1) (EC 2.3.1.15), encoded by PP_1520. MetaNetX MNXR99862.
- 1-octadec-11-enoyl-sn-glycerol 3-phosphate + Cis-octadec-11-enoyl-[acyl-carrier protein] (n-C18:1) -> Acyl carrier protein + 1,2-dioctadec-11-enoyl-sn-glycerol 3-phosphate in the cytosol. 1-octadec-7-enoyl-sn-glycerol 3-phosphate O-acyltransferase (n-C18:1) (EC 2.3.1.51), encoded by PP_1844. MetaNetX MNXR95567.
- CTP + H+ + 1,2-dioctadec-11-enoyl-sn-glycerol 3-phosphate -> CDP-1,2-dioctadec-11-enoylglycerol + Diphosphate in the cytosol. CDP-diacylglycerol synthetase (n-C18:1) (EC 2.7.7.41), encoded by PP_1596. MetaNetX MNXR97161.
- CDP-1,2-dioctadec-11-enoylglycerol + Glycerol 3-phosphate -> CMP + H+ + Phosphatidylglycerophosphate (dioctadec-11-enoyl, n-C18:1) in the cytosol. Phosphatidylglycerol synthase (n-C18:1) (EC 2.7.8.5), encoded by PP_4097. MetaNetX MNXR102596.
- ATP [cytosol] + H2O [cytosol] + Phosphatidylglycerophosphate (dioctadec-11-enoyl, n-C18:1) [cytosol] -> ADP [cytosol] + H+ [cytosol] + Phosphatidylglycerophosphate (dioctadec-11-enoyl, n-C18:1) [periplasm] + Phosphate [cytosol]. Phosphatidylglycerophosphate transport via ABC system (n-C18:1, periplasm), encoded by PP_4935. MetaNetX MNXR102558.
- H2O + Phosphatidylglycerophosphate (dioctadec-11-enoyl, n-C18:1) -> Phosphatidylglycerol (dioctadec-11-enoyl, n-C18:1) + Phosphate in the periplasm. Phosphatidylglycerol phosphate phosphatase (periplasm, n-C18:1) (EC 3.1.3.27), encoded by PP_0520. MetaNetX MNXR102567.
- H2O + Phosphatidylglycerophosphate (dioctadec-11-enoyl, n-C18:1) -> Phosphatidylglycerol (dioctadec-11-enoyl, n-C18:1) + Phosphate in the cytosol. Phosphatidylglycerol phosphate phosphatase (n-C18:1) (EC 3.1.3.27), encoded by PP_0520. MetaNetX MNXR102567.
- CDP-1,2-dioctadec-11-enoylglycerol + L-Serine -> CMP + H+ + Phosphatidylserine (dioctadec-11-enoyl, n-C18:1) in the cytosol. Phosphatidylserine syntase (n-C18:1) (EC 2.7.8.8), encoded by PP_4677 or PP_3664. MetaNetX MNXR103272.
- H+ + Phosphatidylserine (dioctadec-11-enoyl, n-C18:1) -> CO2 + Phosphatidylethanolamine (dioctadec-11-enoyl, n-C18:1) in the cytosol. Phosphatidylserine decarboxylase (n-C18:1) (EC 4.1.1.65), encoded by PP_4908. MetaNetX MNXR103235.
- ATP [cytosol] + H2O [cytosol] + Phosphatidylethanolamine (dioctadec-11-enoyl, n-C18:1) [cytosol] -> ADP [cytosol] + H+ [cytosol] + Phosphatidylethanolamine (dioctadec-11-enoyl, n-C18:1) [periplasm] + Phosphate [cytosol]. Phosphatidylethanolamine transport via ABC system (n-C18:1, periplasm), encoded by PP_4935. MetaNetX MNXR102459.
- Flavin adenine dinucleotide oxidized + Glycerol 3-phosphate -> Dihydroxyacetone phosphate + Flavin adenine dinucleotide reduced in the cytosol. Glycerol-3-phosphate dehydrogenase (FAD) (EC 1.1.5.3, 1.1.99.5), encoded by PP_1073. Rhea 31283, 31284; KEGG R00848; MetaNetX MNXR99875.
- Glycerol 3-phosphate + Nicotinamide adenine dinucleotide phosphate <-> Dihydroxyacetone phosphate + H+ + Nicotinamide adenine dinucleotide phosphate - reduced in the cytosol. Glycerol-3-phosphate dehydrogenase (NADP) (EC 1.1.1.94), encoded by PP_4169. Rhea 11096, 11097; KEGG R00844; MetaNetX MNXR99877.
- D-Glyceraldehyde + H2O + Nicotinamide adenine dinucleotide <-> (R)-Glycerate + 2 H+ + Nicotinamide adenine dinucleotide - reduced in the cytosol. D-Glyceraldehyde dehydrogenase (EC 1.2.1.3), no gene assigned. Rhea 30783, 30784; KEGG R01752; MetaNetX MNXR100310.

Genes: PP_1844, PP_5364, PP_1596, PP_1520, PP_1073, PP_4169, PP_1076, PP_1075, PP_4935, PP_0520, PP_4097, PP_4908, PP_4677, PP_3664